AGORA2 Helicobacter pylori GAM101Biv: CoA synthesis
Organism: Helicobacter pylori GAM101Biv
11 reactions and 10 genes.
Reactions are grouped by the subsystem they have in other AGORA2 strains.

- apoprotein + CoA → acyl carrier protein + H+ + adenosine 3,5-bismonophosphate(4-) in the cytoplasm. acyl-carrier protein synthase (EC 2.7.8.7), encoded by HMPREF1392_RS06470.
- 3-methyl-2-oxobutanoate + H2O + 5,10-Methylenetetrahydrofolate → 2-Dehydropantoate + 5,6,7,8-Tetrahydrofolate in the cytoplasm. 3-methyl-2-oxobutanoate hydroxymethyltransferase (EC 2.1.2.11), encoded by 1159020.3.1391.peg.
- 2-Dehydropantoate + H+ + NADPH ⇌ NADP+ + (R)-Pantoate in the cytoplasm. 2 dehydropantoate 2 reductase (EC 1.1.1.169), encoded by WP_025448641.1 or HMPREF1392_RS08350.
- beta-alanine + ATP + (R)-Pantoate → AMP + H+ + (R)-Pantothenate + Diphosphate in the cytoplasm. pantothenate synthase (EC 6.3.2.1), encoded by 1159020.3.932.peg.
- ATP + (R)-Pantothenate → D-4-Phosphopantothenate + ADP + H+ in the cytoplasm. Pantothenate Kinase (EC 2.7.1.33), encoded by 1159020.3.476_9.peg.
- D-4-Phosphopantothenate + ATP + L-cysteine → N-((R)-4-Phosphopantothenoyl)-L-cysteine + AMP + H+ + Diphosphate in the cytoplasm. Phosphopantothenate-Cysteine Ligase (EC 6.3.2.-, 6.3.2.5), encoded by HMPREF1392_RS06300.
- N-((R)-4-Phosphopantothenoyl)-L-cysteine + H+ → CO2 + Pantetheine 4-phosphate in the cytoplasm. Phosphopantothenoylcysteine Decarboxylase (EC 4.1.1.36), encoded by 1159020.3.495.peg.
- ATP + H+ + Pantetheine 4-phosphate → Dephospho-CoA + Diphosphate in the cytoplasm. Phosphopantetheine Adenylyltransferase (Ec 2.7.7.3), encoded by 1159020.3.784_15.peg.
- ATP + Dephospho-CoA → ADP + CoA + H+ in the cytoplasm. Dephospho Coenzyme A Kinase (EC 2.7.1.24), encoded by 1159020.3.504_12.peg.
- ATP + pantetheine ⇌ ADP + H+ + Pantetheine 4-phosphate in the cytoplasm. ATP:Pantothenate 4-Phosphotransferase (EC 2.7.1.33), encoded by 1159020.3.476_9.peg.
- D-4-Phosphopantothenate + CTP + L-cysteine → N-((R)-4-Phosphopantothenoyl)-L-cysteine + CMP + H+ + Diphosphate in the cytoplasm. (R)-4-Phosphopantothenate:L-Cysteine Ligase Ec:6.3.2.5, encoded by 1159020.3.495.peg.

Genes: HMPREF1392_RS06470, 1159020.3.504_12.peg, WP_025448641.1, HMPREF1392_RS08350, 1159020.3.1391.peg, 1159020.3.932.peg, 1159020.3.476_9.peg, 1159020.3.495.peg, HMPREF1392_RS06300, 1159020.3.784_15.peg